D-Alanine metabolism in Listeria monocytogenes serotype 4b str. 02-1289
Subsystem of 1196172.3 (emmamglass/PATHGENN), a genome-scale metabolic model of Listeria monocytogenes serotype 4b str. 02-1289. It holds 4 reactions and 7 genes.
The model file names no subsystems; reactions are grouped by the subsystem or pathway that their identifiers have in BiGG, VMH, KEGG or MetaCyc, so a group may be only a fragment of its pathway.
The model names genes by KEGG entries, such as lmf:LMOf2365_0905. These are probably homologs, not this organism's own genes.

reaction | equation | compartment | EC | gene rule | PMID
ALAR | L-Alanine ⇌ D-Alanine | cytosol | 5.1.1.1 | lmf:LMOf2365_0905 or rrs:RoseRS_2559 | -
D-Alanine:poly(ribitol phosphate) ligase (AMP-forming) | D-Alanine + (Ribitol phosphate)n + ATP ⇌ O-D-Alanyl-poly(ribitol phosphate) + PPi + AMP + H+ | cytosol | 6.1.1.13 | lmog:BN389_10040 or lmo:lmo0972 | -
D-Alanine Aminotransferase | 2-Oxoglutarate + D-Alanine ⇌ D-Glutamate + Pyruvate | cytosol | 2.6.1.21 | lmf:LMOf2365_1641 | -
ALAALAr | ATP + 2 D-Alanine → ADP + Phosphate + H+ + Ala-Ala | cytosol | 6.3.2.4 | emt:CPZ25_010890 or lmf:LMOf2365_0872 | -

Genes: lmog:BN389_10040, lmo:lmo0972, lmf:LMOf2365_1641, lmf:LMOf2365_0905, rrs:RoseRS_2559, emt:CPZ25_010890, lmf:LMOf2365_0872